# Metabolic pathways - Thalassotalea psychrophila (part 8 of 8)
KEGG pathway tpsy01100
Organism: Thalassotalea psychrophila (Prokaryotes > Bacteria > other Gammaproteobacteria > Thalassotalea)
Genes are placed on KEGG's reference pathway by orthology. The organism may not use every step.
Only part of this genome's gene assignments is listed here.

Further reactions
sn-Glycerol 3-phosphate <=> 1-Acyl-sn-glycerol 3-phosphate. Acyl phosphate + sn-Glycerol 3-phosphate <=> 1-Acyl-sn-glycerol 3-phosphate + Orthophosphate (R12241, EC 2.3.1.275). Catalysed by acyl phosphate:glycerol-3-phosphate acyltransferase: plsY (RGQ13_03755).
1-Organyl-2-lyso-sn-glycero-3-phosphocholine <=> 1-Radyl-2-acyl-sn-glycero-3-phosphocholine. 1-Radyl-2-acyl-sn-glycero-3-phosphocholine + H2O <=> 1-Organyl-2-lyso-sn-glycero-3-phosphocholine + Carboxylate (R07387, EC 3.1.1.4). Catalysed by phospholipase A1/A2: RGQ13_06085.
1,2-Diacyl-sn-glycerol <=> Phosphatidate. ATP + 1,2-Diacyl-sn-glycerol <=> ADP + Phosphatidate (R02240, EC 2.7.1.107). Catalysed by diacylglycerol kinase (ATP): RGQ13_11335.
N-Acetyl-D-glucosamine 6-phosphate <=> D-Glucosamine 6-phosphate. N-Acetyl-D-glucosamine 6-phosphate + H2O <=> D-Glucosamine 6-phosphate + Acetate (R02059, EC 3.5.1.25). Catalysed by N-acetylglucosamine-6-phosphate deacetylase: nagA (RGQ13_13085).
Globotriaosylceramide <=> Globoside. H2O + Globoside <=> N-Acetyl-D-galactosamine + Globotriaosylceramide (R05963, EC 3.2.1.52). Catalysed by hexosaminidase: RGQ13_13100.
GM3 <=> GM2. GM2 + H2O <=> GM3 + N-Acetyl-D-galactosamine (R06004, EC 3.2.1.52). Catalysed by hexosaminidase: RGQ13_13100.
CDP-diacylglycerol <=> Phosphatidylglycerophosphate. CDP-diacylglycerol + sn-Glycerol 3-phosphate <=> CMP + Phosphatidylglycerophosphate (R01801, EC 2.7.8.5). Catalysed by CDP-diacylglycerol---glycerol-3-phosphate 3-phosphatidyltransferase: pgsA (RGQ13_09890).
Phosphatidylglycerophosphate <=> Phosphatidylglycerol. Phosphatidylglycerophosphate + H2O <=> Phosphatidylglycerol + Orthophosphate (R02029, EC 3.1.3.27). Catalysed by phosphatidylglycerophosphatase A: RGQ13_14460.
D-Glucose 6-phosphate <=> D-Glucose. ATP + D-Glucose <=> ADP + D-Glucose 6-phosphate (R00299, EC 2.7.1.2). Catalysed by glucokinase: RGQ13_10005.
D-Glucose 6-phosphate <=> D-Fructose 6-phosphate (R00771, EC 5.3.1.9). Catalysed by glucose-6-phosphate isomerase: pgi.
D-Ornithine <=> D-Arginine. D-Arginine + H2O <=> D-Ornithine + Urea (R02458, EC 3.5.3.10). Catalysed by guanidinobutyrase / D-arginase: RGQ13_10585.
D-Ornithine <=> 5-Amino-2-oxopentanoic acid. D-Ornithine + 2-Oxo acid <=> 5-Amino-2-oxopentanoic acid + D-Amino acid (R02459, EC 2.6.1.21). Catalysed by D-alanine transaminase: RGQ13_10260, RGQ13_14130.
Lactosylceramide <=> Glucosylceramide. Lactosylceramide + H2O <=> Glucosylceramide + D-Galactose (R03355, EC 3.2.1.23). Catalysed by beta-galactosidase: RGQ13_04385.
Lactosylceramide sulfate <=> Gangliotriaosylceramide-II3 sulfate. Gangliotriaosylceramide-II3 sulfate + H2O <=> Lactosylceramide sulfate + N-Acetyl-D-galactosamine (R12963, EC 3.2.1.52). Catalysed by hexosaminidase: RGQ13_13100.
Glutathione <=> Cys-Gly. Glutathione + H2O <=> Cys-Gly + L-Glutamate (R00494, EC 3.4.19.13). Catalysed by gamma-glutamyltranspeptidase / glutathione hydrolase: ggt (RGQ13_01820), ggt (RGQ13_08030), ggt (RGQ13_16330).
Cys-Gly <=> Glycine + L-Cysteine. Cys-Gly + H2O <=> L-Cysteine + Glycine (R00899, EC 3.4.11.1, 3.4.11.2, 3.4.11.23). Catalysed by leucyl aminopeptidase: RGQ13_10770, pepA (RGQ13_15915); aminopeptidase N: pepN (RGQ13_11845); PepB aminopeptidase: pepB (RGQ13_01995).
Glutathione <=> (5-L-Glutamyl)-L-amino acid. Glutathione + L-Amino acid <=> Cys-Gly + (5-L-Glutamyl)-L-amino acid (R01262, EC 2.3.2.2). Catalysed by gamma-glutamyltranspeptidase / glutathione hydrolase: ggt.
Glutathione <=> R-S-Glutathione. RX + Glutathione <=> Halide + R-S-Glutathione (R03522, EC 2.5.1.18). Catalysed by glutathione S-transferase: RGQ13_00650, RGQ13_13290.
R-S-Glutathione <=> R-S-Cysteinylglycine. R-S-Glutathione + H2O <=> R-S-Cysteinylglycine + L-Glutamate (R03916, EC 2.3.2.2). Catalysed by gamma-glutamyltranspeptidase / glutathione hydrolase: ggt.
R-S-Cysteinylglycine <=> S-Substituted L-cysteine. R-S-Cysteinylglycine + H2O <=> S-Substituted L-cysteine + Glycine (R04951, EC 3.4.11.1, 3.4.11.2, 3.4.11.23). Catalysed by leucyl aminopeptidase: RGQ13_10770, pepA; aminopeptidase N: pepN; PepB aminopeptidase: pepB.
Glutathione disulfide <=> Glutathione. 2 Glutathione + NADP+ <=> Glutathione disulfide + NADPH + H+ (R00115, EC 1.8.1.7). Catalysed by glutathione reductase (NADPH): gorA (RGQ13_00270).
Glutathione disulfide <=> Glutathione. Hydrogen peroxide + 2 Glutathione <=> Glutathione disulfide + 2 H2O (R00274, EC 1.11.1.9). Catalysed by glutathione peroxidase: RGQ13_03985, RGQ13_11110.
Glutathione disulfide <=> Glutathione. 2 Glutathione + ROOH <=> Glutathione disulfide + H2O + ROH (R12578, EC 1.11.1.27). Catalysed by glutathione-dependent peroxiredoxin: RGQ13_00380; glutaredoxin/glutathione-dependent peroxiredoxin: RGQ13_19445.
L-Fucose <=> L-Fucono-1,5-lactone. L-Fucose + NAD+ <=> L-Fucono-1,5-lactone + NADH + H+ (R08926, EC 1.1.1.122). Catalysed by D-threo-aldose 1-dehydrogenase: RGQ13_02035.
L-Fucono-1,5-lactone <=> L-Fuconate. L-Fucono-1,5-lactone + H2O <=> L-Fuconate (R10689, EC 3.1.1.120). Catalysed by L-fucono-1,5-lactonase: RGQ13_02040.
Nitroalkane <=> Nitrite. Ethylnitronate + Oxygen + Reduced FMN <=> Acetaldehyde + Nitrite + FMN + H2O (R00025, EC 1.13.12.16). Catalysed by nitronate monooxygenase: RGQ13_07820.
Peptide <=> L-Proline. Peptide + H2O <=> L-Proline + Peptide (R00135, EC 3.4.11.5). Catalysed by proline iminopeptidase: pip (RGQ13_16860).
4-Hydroxy-2-oxoglutarate <=> Glyoxylate. 4-Hydroxy-2-oxoglutarate <=> Pyruvate + Glyoxylate (R00470, EC 4.1.3.42). Catalysed by 2-dehydro-3-deoxyphosphogluconate aldolase / (4S)-4-hydroxy-2-oxoglutarate aldolase: RGQ13_10010.
L-Asparagine <=> L-Aspartate. L-Asparagine + H2O <=> L-Aspartate + Ammonia (R00485, EC 3.5.1.1). Catalysed by L-asparaginase: RGQ13_19485.
L-Asparagine <=> L-Aspartate. ATP + L-Aspartate + L-Glutamine + H2O <=> AMP + Diphosphate + L-Asparagine + L-Glutamate (R00578, EC 6.3.5.4). Catalysed by asparagine synthase (glutamine-hydrolysing): asnB (RGQ13_00810), asnB (RGQ13_07135).
ITP <=> IMP. ITP + H2O <=> IMP + Diphosphate (R00720, EC 3.6.1.66). Catalysed by XTP/dITP diphosphohydrolase: RGQ13_04285; nucleoside triphosphate diphosphatase: mazG.
ITP <=> IDP. ATP + IDP <=> ADP + ITP (R00722, EC 2.7.4.6). Catalysed by nucleoside-diphosphate kinase: ndk.
Ethanol <=> Acetaldehyde. Ethanol + NAD+ <=> Acetaldehyde + NADH + H+ (R00754, EC 1.1.1.1). Catalysed by S-(hydroxymethyl)glutathione dehydrogenase / alcohol dehydrogenase: RGQ13_05215.
D-Sorbitol <=> D-Fructose. D-Sorbitol + NAD+ <=> D-Fructose + NADH + H+ (R00875, EC 1.1.1.14). Catalysed by L-iditol 2-dehydrogenase: RGQ13_02440.
ADP-ribose <=> D-Ribose 5-phosphate. ADP-ribose + H2O <=> AMP + D-Ribose 5-phosphate (R01054, EC 3.6.1.13, 3.6.1.-). Catalysed by ADP-ribose diphosphatase: RGQ13_15995; ADP compounds hydrolase: nudE (RGQ13_17625).
Butanal <=> Butanoyl-CoA. Butanal + CoA + NAD+ <=> Butanoyl-CoA + NADH + H+ (R01172, EC 1.2.1.10). Catalysed by acetaldehyde dehydrogenase: RGQ13_14545.
D-Xylose <=> D-Xylulose (R01432, EC 5.3.1.5). Catalysed by xylose isomerase: xylA.
Cob(I)alamin <=> Cobamide coenzyme. ATP + Cob(I)alamin <=> Triphosphate + Cobamide coenzyme (R01492, EC 2.5.1.17). Catalysed by cob(I)alamin adenosyltransferase: cobO.
Deoxycytidine <=> dCMP. dCMP + H2O <=> Deoxycytidine + Orthophosphate (R01664, EC 3.1.3.5, 3.1.3.89). Catalysed by 5'/3'-nucleotidase: surE; 5'-deoxynucleotidase: yfbR.
Pyridoxal <=> Pyridoxamine. Pyridoxamine + H2O + Oxygen <=> Pyridoxal + Ammonia + Hydrogen peroxide (R01710, EC 1.4.3.5). Catalysed by pyridoxamine 5'-phosphate oxidase: pdxH.
Pyridoxal <=> Pyridoxine. Pyridoxine + Oxygen <=> Pyridoxal + Hydrogen peroxide (R01711, EC 1.4.3.5). Catalysed by pyridoxamine 5'-phosphate oxidase: pdxH.
(R)-S-Lactoylglutathione <=> (R)-Lactate. (R)-S-Lactoylglutathione + H2O <=> Glutathione + (R)-Lactate (R01736, EC 3.1.2.6). Catalysed by hydroxyacylglutathione hydrolase: gloB (RGQ13_08790), RGQ13_12645.
2-Keto-D-gluconic acid <=> D-Gluconic acid. D-Gluconic acid + FAD <=> 2-Keto-D-gluconic acid + FADH2 (R01741, EC 1.1.99.3). Catalysed by gluconate 2-dehydrogenase gamma chain: RGQ13_01755.
O-Acetyl-L-homoserine <=> L-Homoserine. Acetyl-CoA + L-Homoserine <=> CoA + O-Acetyl-L-homoserine (R01776, EC 2.3.1.31). Catalysed by homoserine O-succinyltransferase/O-acetyltransferase: metA.
D-Glucosamine <=> D-Glucosamine 6-phosphate. ATP + D-Glucosamine <=> ADP + D-Glucosamine 6-phosphate (R01961, EC 2.7.1.8). Catalysed by glucosamine kinase: RGQ13_13095.
O-Acetyl-L-homoserine <=> L-Homocysteine. O-Acetyl-L-homoserine + Thiosulfate + Thioredoxin + H+ <=> L-Homocysteine + Sulfite + Thioredoxin disulfide + Acetate (R02026). Catalysed by cystathionine gamma-synthase: metB.
Imidazole-4-acetaldehyde <=> Imidazole-4-acetate. Imidazole-4-acetaldehyde + NAD+ + H2O <=> Imidazole-4-acetate + NADH + H+ (R04065, EC 1.2.1.3). Catalysed by aldehyde dehydrogenase (NAD+): RGQ13_05800, RGQ13_09530, RGQ13_18050, RGQ13_18440.
(S)-Lactaldehyde <=> (S)-Lactate. (S)-Lactaldehyde + NAD+ + H2O <=> (S)-Lactate + NADH + H+ (R01446, EC 1.2.1.22). Catalysed by lactaldehyde dehydrogenase / glycolaldehyde dehydrogenase: aldA.
Arachidonate <=> Phosphatidylcholine. Phosphatidylcholine + H2O <=> 1-Acyl-sn-glycero-3-phosphocholine + Arachidonate (R01317, EC 3.1.1.4). Catalysed by phospholipase A1/A2: RGQ13_06085.
Nicotinamide-beta-riboside <=> Nicotinamide. Nicotinamide-beta-riboside + Orthophosphate <=> Nicotinamide + alpha-D-Ribose 1-phosphate (R02294, EC 2.4.2.1). Catalysed by purine-nucleoside phosphorylase: deoD.
Nicotinamide-beta-riboside <=> Nicotinamide D-ribonucleotide. Nicotinamide D-ribonucleotide + H2O <=> Nicotinamide-beta-riboside + Orthophosphate (R02323, EC 3.1.3.5). Catalysed by 5'/3'-nucleotidase: surE.
Nicotinamide D-ribonucleotide <=> NAD+. NAD+ + H2O <=> AMP + Nicotinamide D-ribonucleotide (R00103, EC 3.6.1.9). Catalysed by nucleoside triphosphate diphosphatase: mazG.
Nicotinamide D-ribonucleotide <=> NAD+. ATP + Nicotinamide D-ribonucleotide <=> Diphosphate + NAD+ (R00137, EC 2.7.7.18). Catalysed by nicotinate-nucleotide adenylyltransferase: nadD.
Deoxycytidine <=> Deoxyuridine. Deoxycytidine + H2O <=> Deoxyuridine + Ammonia (R02485, EC 3.5.4.5). Catalysed by cytidine deaminase: RGQ13_19535.
Deoxyuridine <=> dUMP. ATP + Deoxyuridine <=> ADP + dUMP (R02099, EC 2.7.1.21). Catalysed by thymidine kinase: RGQ13_10825.
Deoxyuridine <=> dUMP. dUMP + H2O <=> Deoxyuridine + Orthophosphate (R02102, EC 3.1.3.5, 3.1.3.89). Catalysed by 5'/3'-nucleotidase: surE; 5'-deoxynucleotidase: yfbR.
Deoxyuridine <=> Uracil. Deoxyuridine + Orthophosphate <=> Uracil + 2-Deoxy-D-ribose 1-phosphate (R02484, EC 2.4.2.4, 2.4.2.1). Catalysed by thymidine phosphorylase: deoA; purine-nucleoside phosphorylase: deoD.
(R)-S-Lactoylglutathione <=> Methylglyoxal. (R)-S-Lactoylglutathione <=> Glutathione + Methylglyoxal (R02530, EC 4.4.1.5). Catalysed by lactoylglutathione lyase: gloA (RGQ13_11380).
beta-D-Fructose 6-phosphate <=> alpha-D-Glucose 6-phosphate. alpha-D-Glucose 6-phosphate <=> beta-D-Fructose 6-phosphate (R02740, EC 5.3.1.9). Catalysed by glucose-6-phosphate isomerase: pgi.
2-Deoxy-D-ribose 1-phosphate <=> 2-Deoxy-D-ribose 5-phosphate (R02749, EC 5.4.2.7). Catalysed by phosphopentomutase: RGQ13_10805.
2-Deoxy-D-ribose 5-phosphate <=> D-Glyceraldehyde 3-phosphate. 2-Deoxy-D-ribose 5-phosphate <=> D-Glyceraldehyde 3-phosphate + Acetaldehyde (R01066, EC 4.1.2.4). Catalysed by deoxyribose-phosphate aldolase: deoC (RGQ13_10820).
3-Oxoacyl-[acyl-carrier protein] <=> (3R)-3-Hydroxyacyl-[acyl-carrier protein]. (3R)-3-Hydroxyacyl-[acyl-carrier protein] + NADP+ <=> 3-Oxoacyl-[acyl-carrier protein] + NADPH + H+ (R02767, EC 1.1.1.100). Catalysed by 3-oxoacyl-[acyl-carrier protein] reductase: RGQ13_09500, fabG, RGQ13_12570.
(3R)-3-Hydroxyacyl-[acyl-carrier protein] <=> trans-2,3-Dehydroacyl-[acyl-carrier protein]. (3R)-3-Hydroxyacyl-[acyl-carrier protein] <=> trans-2,3-Dehydroacyl-[acyl-carrier protein] + H2O (R10208, EC 4.2.1.59). Catalysed by 3-hydroxyacyl-[acyl-carrier protein] dehydratase / trans-2-decenoyl-[acyl-carrier protein] isomerase: fabA; 3-hydroxyacyl-[acyl-carrier-protein] dehydratase: fabZ.
UDP-N-acetylmuramoyl-L-alanine <=> UDP-N-acetylmuramoyl-L-alanyl-D-glutamate. ATP + UDP-N-acetylmuramoyl-L-alanine + D-Glutamate <=> ADP + Orthophosphate + UDP-N-acetylmuramoyl-L-alanyl-D-glutamate (R02783, EC 6.3.2.9). Catalysed by UDP-N-acetylmuramoylalanine--D-glutamate ligase: murD (RGQ13_03025).
UDP-N-acetylmuramoyl-L-alanyl-gamma-D-glutamyl-L-lysine <=> UDPMurNAc(oyl-L-Ala-D-gamma-Glu-L-Lys-D-Ala-D-Ala). ATP + UDP-N-acetylmuramoyl-L-alanyl-gamma-D-glutamyl-L-lysine + D-Alanyl-D-alanine <=> ADP + Orthophosphate + UDPMurNAc(oyl-L-Ala-D-gamma-Glu-L-Lys-D-Ala-D-Ala) (R04573, EC 6.3.2.10). Catalysed by UDP-N-acetylmuramoyl-tripeptide--D-alanyl-D-alanine ligase: murF.
UDPMurNAc(oyl-L-Ala-D-gamma-Glu-L-Lys-D-Ala-D-Ala) <=> MurAc(oyl-L-Ala-D-gamma-Glu-L-Lys-D-Ala-D-Ala)-diphospho-undecaprenol. UDPMurNAc(oyl-L-Ala-D-gamma-Glu-L-Lys-D-Ala-D-Ala) + di-trans,poly-cis-Undecaprenyl phosphate <=> UMP + MurAc(oyl-L-Ala-D-gamma-Glu-L-Lys-D-Ala-D-Ala)-diphospho-undecaprenol (R05629, EC 2.7.8.13). Catalysed by phospho-N-acetylmuramoyl-pentapeptide-transferase: mraY.
MurAc(oyl-L-Ala-D-gamma-Glu-L-Lys-D-Ala-D-Ala)-diphospho-undecaprenol <=> Undecaprenyl-diphospho-N-acetylmuramoyl-(N-acetylglucosamine)-L-alanyl-gamma-D-glutamyl-L-lysyl-D-alanyl-D-alanine. MurAc(oyl-L-Ala-D-gamma-Glu-L-Lys-D-Ala-D-Ala)-diphospho-undecaprenol + UDP-N-acetyl-alpha-D-glucosamine <=> Undecaprenyl-diphospho-N-acetylmuramoyl-(N-acetylglucosamine)-L-alanyl-gamma-D-glutamyl-L-lysyl-D-alanyl-D-alanine + UDP (R05662, EC 2.4.1.227). Catalysed by UDP-N-acetylglucosamine--N-acetylmuramyl-(pentapeptide) pyrophosphoryl-undecaprenol N-acetylglucosamine transferase: murG.
XTP <=> Xanthosine 5'-phosphate. XTP + H2O <=> Xanthosine 5'-phosphate + Diphosphate (R02720, EC 3.6.1.66). Catalysed by XTP/dITP diphosphohydrolase: RGQ13_04285.
Pantetheine <=> Pantetheine 4'-phosphate. ATP + Pantetheine <=> ADP + Pantetheine 4'-phosphate (R02971, EC 2.7.1.33). Catalysed by type III pantothenate kinase: RGQ13_17535.
Leukotriene B4 <=> Leukotriene A4. Leukotriene A4 + H2O <=> Leukotriene B4 (R03057, EC 3.3.2.6). Catalysed by leukotriene-A4 hydrolase: RGQ13_06640.
UDP-N-acetylmuramoyl-L-alanine <=> UDP-N-acetylmuramate. ATP + UDP-N-acetylmuramate + L-Alanine <=> ADP + Orthophosphate + UDP-N-acetylmuramoyl-L-alanine (R03193, EC 6.3.2.8). Catalysed by UDP-N-acetylmuramate--alanine ligase: murC (RGQ13_03040).
O-Acetyl-L-homoserine <=> L-Cystathionine. O-Acetyl-L-homoserine + L-Cysteine <=> L-Cystathionine + Acetate (R03217, EC 2.5.1.48). Catalysed by cystathionine gamma-synthase: metB.
4-Trimethylammoniobutanal <=> 4-Trimethylammoniobutanoate. 4-Trimethylammoniobutanal + NAD+ + H2O <=> 4-Trimethylammoniobutanoate + NADH + H+ (R03283, EC 1.2.1.3). Catalysed by aldehyde dehydrogenase (NAD+): RGQ13_05800, RGQ13_09530, RGQ13_18050, RGQ13_18440.
3'-AMP <=> Adenosine. 3'-AMP + H2O <=> Adenosine + Orthophosphate (R01562, EC 3.1.3.6). Catalysed by 5'/3'-nucleotidase: surE.
3'-UMP <=> Uridine. 3'-UMP + H2O <=> Uridine + Orthophosphate (R01877, EC 3.1.3.6). Catalysed by 5'/3'-nucleotidase: surE.
Carbamate <=> Carbamoyl phosphate. ATP + Carbamate <=> ADP + Carbamoyl phosphate (R01395, EC 6.3.5.5). Catalysed by carbamoyl-phosphate synthase large subunit: carB; carbamoyl-phosphate synthase small subunit: carA.
L-Selenocysteine <=> L-Alanine + Hydrogen selenide. L-Selenocysteine + Reduced acceptor <=> Hydrogen selenide + L-Alanine + Acceptor (R03599, EC 4.4.1.16). Catalysed by cysteine desulfurase / selenocysteine lyase: RGQ13_12180.
Linoleate <=> Phosphatidylcholine. Phosphatidylcholine + H2O <=> 1-Acyl-sn-glycero-3-phosphocholine + Linoleate (R07064, EC 3.1.1.4). Catalysed by phospholipase A1/A2: RGQ13_06085.
Glutaminyl-tRNA <=> L-Glutamine. ATP + L-Glutamine + tRNA(Gln) <=> AMP + Diphosphate + Glutaminyl-tRNA (R03652, EC 6.1.1.18). Catalysed by glutaminyl-tRNA synthetase: glnS (RGQ13_11180).
3'-CMP <=> Cytidine. 3'-CMP + H2O <=> Cytidine + Orthophosphate (R02370, EC 3.1.3.6). Catalysed by 5'/3'-nucleotidase: surE.
3-Hydroxyisovaleryl-CoA <=> 3-Methylcrotonyl-CoA. 3-Hydroxyisovaleryl-CoA <=> 3-Methylcrotonyl-CoA + H2O (R04137, EC 4.2.1.17). Catalysed by 3-hydroxyacyl-CoA dehydrogenase / enoyl-CoA hydratase / 3-hydroxybutyryl-CoA epimerase: fadJ; 3-hydroxyacyl-CoA dehydrogenase / enoyl-CoA hydratase / 3-hydroxybutyryl-CoA epimerase / enoyl-CoA isomerase: fadB.
Globoside <=> alpha-D-Galactosyl-(1->4)-beta-D-galactosyl-(1->4)-beta-D-glucosyl-(1<->1)-ceramide. alpha-D-Galactosyl-(1->4)-beta-D-galactosyl-(1->4)-beta-D-glucosyl-(1<->1)-ceramide + N-Acetyl-D-galactosamine <=> Globoside + H2O (R04184, EC 3.2.1.52). Catalysed by hexosaminidase: RGQ13_13100.
(2S,3S)-3-Hydroxy-2-methylbutanoyl-CoA <=> 2-Methylacetoacetyl-CoA. (2S,3S)-3-Hydroxy-2-methylbutanoyl-CoA + NAD+ <=> 2-Methylacetoacetyl-CoA + NADH + H+ (R04203, EC 1.1.1.35). Catalysed by 3-hydroxyacyl-CoA dehydrogenase / enoyl-CoA hydratase / 3-hydroxybutyryl-CoA epimerase: fadJ; 3-hydroxyacyl-CoA dehydrogenase / enoyl-CoA hydratase / 3-hydroxybutyryl-CoA epimerase / enoyl-CoA isomerase: fadB.
(2S,3S)-3-Hydroxy-2-methylbutanoyl-CoA <=> 2-Methylbut-2-enoyl-CoA. (2S,3S)-3-Hydroxy-2-methylbutanoyl-CoA <=> 2-Methylbut-2-enoyl-CoA + H2O (R04204, EC 4.2.1.17). Catalysed by 3-hydroxyacyl-CoA dehydrogenase / enoyl-CoA hydratase / 3-hydroxybutyryl-CoA epimerase: fadJ; 3-hydroxyacyl-CoA dehydrogenase / enoyl-CoA hydratase / 3-hydroxybutyryl-CoA epimerase / enoyl-CoA isomerase: fadB.
2-Methylbut-2-enoyl-CoA <=> (S)-2-Methylbutanoyl-CoA. (S)-2-Methylbutanoyl-CoA + Acceptor <=> 2-Methylbut-2-enoyl-CoA + Reduced acceptor (R03172, EC 1.3.8.1, 1.3.8.7). Catalysed by butyryl-CoA dehydrogenase: RGQ13_06245; acyl-CoA dehydrogenase: RGQ13_06285, RGQ13_09540.
N-Acetyl-D-galactosaminyl-(N-acetylneuraminyl)-D-galactosyl-D-glucosylceramide <=> GM3. N-Acetyl-D-galactosaminyl-(N-acetylneuraminyl)-D-galactosyl-D-glucosylceramide + H2O <=> GM3 + N-Acetyl-D-galactosamine (R04586, EC 3.2.1.52). Catalysed by hexosaminidase: RGQ13_13100.
5-Hydroxyindoleacetaldehyde <=> 5-Hydroxyindoleacetate. 5-Hydroxyindoleacetaldehyde + NAD+ + H2O <=> 5-Hydroxyindoleacetate + H+ + NADH (R04903, EC 1.2.1.3). Catalysed by aldehyde dehydrogenase (NAD+): RGQ13_05800, RGQ13_09530, RGQ13_18050, RGQ13_18440.
L-Selenocysteine <=> L-Selenocystathionine. O-Phosphorylhomoserine + L-Selenocysteine <=> L-Selenocystathionine + Orthophosphate (R04944, EC 2.5.1.48). Catalysed by cystathionine gamma-synthase: metB.
L-Selenocystathionine <=> Selenohomocysteine. L-Selenocystathionine + H2O <=> Selenohomocysteine + Ammonia + Pyruvate (R04941, EC 4.4.1.13). Catalysed by cysteine-S-conjugate beta-lyase: RGQ13_10840.
Selenohomocysteine <=> L-Selenomethionine. Selenohomocysteine + 5-Methyltetrahydropteroyltri-L-glutamate <=> L-Selenomethionine + Tetrahydropteroyltri-L-glutamate (R09365, EC 2.1.1.13). Catalysed by 5-methyltetrahydrofolate--homocysteine methyltransferase: metH.
L-Selenomethionine <=> Methaneselenol. L-Selenomethionine + H2O <=> Methaneselenol + Ammonia + 2-Oxobutanoate (R04770, EC 4.4.1.11). Catalysed by methionine-gamma-lyase: megL.
L-Selenomethionine <=> Selenomethionyl-tRNA(Met). ATP + L-Selenomethionine + tRNA(Met) <=> AMP + Diphosphate + Selenomethionyl-tRNA(Met) (R04773, EC 6.1.1.10). Catalysed by methionyl-tRNA synthetase: metG (RGQ13_08870).
L-Selenocysteine <=> L-Selenocystathionine. O-Succinyl-L-homoserine + L-Selenocysteine <=> L-Selenocystathionine + Succinate (R04946, EC 2.5.1.48). Catalysed by cystathionine gamma-synthase: metB.
GA2 <=> Lactosylceramide. GA2 + H2O <=> Lactosylceramide + N-Acetyl-D-galactosamine (R03492, EC 3.2.1.52). Catalysed by hexosaminidase: RGQ13_13100.
Guanosine 3'-phosphate <=> Guanosine. Guanosine 3'-phosphate + H2O <=> Guanosine + Orthophosphate (R02148, EC 3.1.3.6). Catalysed by 5'/3'-nucleotidase: surE.
trans-3-Chloroacrylic acid <=> trans-3-Chloroallyl aldehyde. trans-3-Chloroallyl aldehyde + H2O <=> trans-3-Chloroacrylic acid + 2 H+ (R05237, EC 1.2.1.3). Catalysed by aldehyde dehydrogenase (NAD+): RGQ13_05800, RGQ13_09530, RGQ13_18050, RGQ13_18440.
trans-3-Chloroallyl aldehyde <=> trans-3-Chloro-2-propene-1-ol. trans-3-Chloro-2-propene-1-ol + NAD+ <=> trans-3-Chloroallyl aldehyde + NADH + H+ (R05233, EC 1.1.1.1). Catalysed by S-(hydroxymethyl)glutathione dehydrogenase / alcohol dehydrogenase: RGQ13_05215.
cis-3-Chloroacrylic acid <=> cis-3-Chloroallyl aldehyde. cis-3-Chloroallyl aldehyde + H2O <=> cis-3-Chloroacrylic acid + 2 H+ (R05238, EC 1.2.1.3). Catalysed by aldehyde dehydrogenase (NAD+): RGQ13_05800, RGQ13_09530, RGQ13_18050, RGQ13_18440.
cis-3-Chloroallyl aldehyde <=> cis-3-Chloro-2-propene-1-ol. cis-3-Chloro-2-propene-1-ol + NAD+ <=> cis-3-Chloroallyl aldehyde + NADH + H+ (R05234, EC 1.1.1.1). Catalysed by S-(hydroxymethyl)glutathione dehydrogenase / alcohol dehydrogenase: RGQ13_05215.
Chloroacetic acid <=> Chloroacetaldehyde. Chloroacetaldehyde + NAD+ + H2O <=> Chloroacetic acid + NADH + H+ (R05286, EC 1.2.1.3). Catalysed by aldehyde dehydrogenase (NAD+): RGQ13_05800, RGQ13_09530, RGQ13_18050, RGQ13_18440.
Reduced riboflavin <=> Riboflavin. Reduced riboflavin + NADP+ <=> Riboflavin + NADPH + H+ (R05707, EC 1.5.1.41). Catalysed by NAD(P)H-flavin reductase: fre.
L-Allothreonine <=> Glycine. L-Allothreonine <=> Glycine + Acetaldehyde (R06171, EC 4.1.2.48). Catalysed by threonine aldolase: ltaE.
1-(1-Alkenyl)-sn-glycero-3-phosphoethanolamine <=> O-1-Alk-1-enyl-2-acyl-sn-glycero-3-phosphoethanolamine. O-1-Alk-1-enyl-2-acyl-sn-glycero-3-phosphoethanolamine + H2O <=> 1-(1-Alkenyl)-sn-glycero-3-phosphoethanolamine + Carboxylate (R07379, EC 3.1.1.4). Catalysed by phospholipase A1/A2: RGQ13_06085.
FADH2 <=> FAD. FADH2 + NAD+ <=> FAD + NADH + H+ (R09748, EC 1.5.1.36). Catalysed by 4-hydroxyphenylacetate 3-hydroxylase, reductase component: RGQ13_19205.
Reduced riboflavin <=> Riboflavin. Reduced riboflavin + NAD+ <=> Riboflavin + NADH + H+ (R09750, EC 1.5.1.36, 1.5.1.41). Catalysed by NAD(P)H-flavin reductase: fre; 4-hydroxyphenylacetate 3-hydroxylase, reductase component: RGQ13_19205.
Linamarin <=> Acetone cyanohydrin. Linamarin + H2O <=> Acetone cyanohydrin + beta-D-Glucose (R10040, EC 3.2.1.21). Catalysed by beta-glucosidase: RGQ13_00400, RGQ13_03545, RGQ13_03580, RGQ13_15630, bglX, RGQ13_16765; beta-glucosidase: RGQ13_15640.
(S)-2-Aminobutanoate <=> 2-Oxobutanoate. (S)-2-Aminobutanoate + 2-Oxoglutarate <=> 2-Oxobutanoate + L-Glutamate (R10991, EC 2.6.1.42). Catalysed by branched-chain amino acid aminotransferase: RGQ13_01445, RGQ13_19465.
(S)-2-Aminobutanoate <=> gamma-L-Glutamyl-L-2-aminobutyrate. ATP + L-Glutamate + (S)-2-Aminobutanoate <=> ADP + Orthophosphate + gamma-L-Glutamyl-L-2-aminobutyrate (R10993, EC 6.3.2.2). Catalysed by glutamate---cysteine ligase: gshA.
gamma-L-Glutamyl-L-2-aminobutyrate <=> Ophthalmate. ATP + gamma-L-Glutamyl-L-2-aminobutyrate + Glycine <=> ADP + Orthophosphate + Ophthalmate (R10994, EC 6.3.2.3). Catalysed by glutathione synthase: gshB.
H. pylori KDO2-lipid IVA <=> Stearoyl-KDO2-lipid IVA. Octadecanoyl-[acyl-carrier protein] + H. pylori KDO2-lipid IVA <=> Stearoyl-KDO2-lipid IVA + Acyl-carrier protein (R12193, EC 2.3.1.-). Catalysed by Kdo2-lipid IVA lauroyltransferase/acyltransferase: lpxL.
Acyl-[acyl-carrier protein] <=> Acyl phosphate. Acyl-[acyl-carrier protein] + Orthophosphate <=> Acyl phosphate + Acyl-carrier protein (R12240, EC 2.3.1.274). Catalysed by phosphate acyltransferase: plsX (RGQ13_11985).
Daidzin <=> Daidzein. Daidzin + H2O <=> Daidzein + beta-D-Glucose (R13051, EC 3.2.1.21). Catalysed by beta-glucosidase: RGQ13_00400, RGQ13_03545, RGQ13_03580, RGQ13_15630, bglX, RGQ13_16765; beta-glucosidase: RGQ13_15640.
D-Cysteate <=> Pyruvate. D-Cysteate + H2O <=> Pyruvate + HSO3- + Ammonia (R13759). Catalysed by L-cysteate sulfo-lyase: RGQ13_08450.
Acyl-[acyl-carrier protein] + Malonyl-[acyl-carrier protein] <=> 3-Oxoacyl-[acyl-carrier protein] + CO2 + Acyl-carrier protein (R02768, EC 2.3.1.179, 2.3.1.41). Catalysed by 3-oxoacyl-[acyl-carrier-protein] synthase I: fabB; 3-oxoacyl-[acyl-carrier-protein] synthase II: fabF.

Other genes on the map
ccoN (RGQ13_09095): (GenBank) cytochrome-c oxidase, cbb3-type subunit I [K00404; EC 7.1.1.9]
ccoO (RGQ13_09090): cytochrome c oxidase cbb3-type subunit II [K00405]
ccoP (RGQ13_09080): cytochrome c oxidase cbb3-type subunit III [K00406]
RGQ13_09085: CcoQ/FixQ family Cbb3-type cytochrome c oxidase assembly chaperone [K00407]
petA (RGQ13_02915): (GenBank) ubiquinol-cytochrome c reductase iron-sulfur subunit [K00411; EC 7.1.1.8]
RGQ13_17350: fatty acid desaturase [K00507; EC 1.14.19.1]
atpB (RGQ13_20055): F-type H+-transporting ATPase subunit a [K02108]
atpF (RGQ13_20045): F-type H+-transporting ATPase subunit b [K02109]
atpE (RGQ13_20050): F-type H+-transporting ATPase subunit c [K02110]
atpA (RGQ13_20035): (GenBank) F0F1 ATP synthase subunit alpha [K02111; EC 7.1.2.2, 7.2.2.1]
atpD (RGQ13_20025): (GenBank) F0F1 ATP synthase subunit beta [K02112; EC 7.1.2.2, 7.2.2.1]
atpH (RGQ13_20040): F-type H+-transporting ATPase subunit delta [K02113]
atpG (RGQ13_20030): F-type H+-transporting ATPase subunit gamma [K02115]
RGQ13_10145: cbb3-type cytochrome c oxidase subunit I [K02274; EC 7.1.1.9]
ctaD (RGQ13_18210): (GenBank) cytochrome c oxidase subunit I [K02274; EC 7.1.1.9]
RGQ13_10150: c-type cytochrome [K02275; EC 7.1.1.9]
coxB (RGQ13_18205): (GenBank) cytochrome c oxidase subunit II [K02275; EC 7.1.1.9]
RGQ13_07025: cytochrome c oxidase subunit 3 family protein [K02276; EC 7.1.1.9]
RGQ13_10135: heme-copper oxidase subunit III family protein [K02276; EC 7.1.1.9]
RGQ13_10140: cytochrome c oxidase subunit 3 [K02276; EC 7.1.1.9]
RGQ13_18220: cytochrome c oxidase subunit 3 [K02276; EC 7.1.1.9]
torC (RGQ13_16400): trimethylamine-N-oxide reductase (cytochrome c), cytochrome c-type subunit TorC [K03532]
RGQ13_03005: penicillin-binding transpeptidase domain-containing protein [K03587; EC 3.4.16.4]
mrcB (RGQ13_02400): (GenBank) penicillin-binding protein 1B [K05365; EC 2.4.99.28, 3.4.16.4]
mrcB (RGQ13_05265): (GenBank) penicillin-binding protein 1B [K05365; EC 2.4.99.28, 3.4.16.4]
RGQ13_18535: penicillin-binding protein 1A [K05366; EC 2.4.99.28, 3.4.16.4]
mrdA (RGQ13_14110): (GenBank) penicillin-binding protein 2 [K05515; EC 3.4.16.4]
RGQ13_14125: serine hydrolase [K07258; EC 3.4.16.4]

Modules complete in this genome
Valine/isoleucine biosynthesis, pyruvate => valine / 2-oxobutanoate => isoleucine (M00019)
Serine biosynthesis, glycerate-3P => serine (M00020)
Cysteine biosynthesis, serine => cysteine (M00021)
Shikimate pathway, phosphoenolpyruvate + erythrose-4P => chorismate (M00022)
Tryptophan biosynthesis, chorismate => tryptophan (M00023)
Riboflavin biosynthesis, plants and bacteria, GTP => riboflavin/FMN/FAD (M00125)
Tetrahydrofolate biosynthesis, GTP => THF (M00126)
Histidine biosynthesis, PRPP => histidine (M00026)
Ornithine biosynthesis, glutamate => ornithine (M00028)
Adenine ribonucleotide biosynthesis, IMP => ADP,ATP (M00049)
Guanine ribonucleotide biosynthesis, IMP => GDP,GTP (M00050)
Pyrimidine ribonucleotide biosynthesis, UMP => UDP/UTP,CDP/CTP (M00052)
Cytochrome c oxidase, cbb3-type (M00156)
Deoxyribonucleotide biosynthesis, ADP/GDP/CDP/UDP => dATP/dGTP/dCTP/dUTP (M00053)
Leucine degradation, leucine => acetoacetate + acetyl-CoA (M00036)
beta-Oxidation, acyl-CoA synthesis (M00086)
Glucuronate degradation, glucuronate => pyruvate + glyceraldehyde-3P (M00061)
CMP-KDO biosynthesis, ribulose-5P => CMP-KDO (M00063)
C1-unit interconversion, prokaryotes (M00140)
Histidine degradation, histidine => N-formiminoglutamate => glutamate (M00045)
NADH:quinone oxidoreductase, prokaryotes (M00144)
Succinate dehydrogenase, prokaryotes (M00149)
Citrate cycle, first carbon oxidation, oxaloacetate => 2-oxoglutarate (M00010)
Citrate cycle, second carbon oxidation, 2-oxoglutarate => oxaloacetate (M00011)
Glycolysis, core module involving three-carbon compounds (M00002)
Gluconeogenesis, oxaloacetate => fructose-6P (M00003)
Pentose phosphate pathway (Pentose phosphate cycle) (M00004)
PRPP biosynthesis, ribose-5P => PRPP (M00005)
Pentose phosphate pathway, oxidative phase, glucose-6P => ribulose-5P (M00006)
Glycolysis (Embden-Meyerhof pathway), glucose => pyruvate (M00001)
NAD biosynthesis, aspartate => quinolinate => NAD (M00115)
Ubiquinone biosynthesis, prokaryotes, chorismate (+ polyprenyl-PP) => ubiquinol (M00117)
Glutathione biosynthesis, glutamate => glutathione (M00118)
Pentose phosphate pathway, non-oxidative phase, fructose-6P => ribose-5P (M00007)
Entner-Doudoroff pathway, glucose-6P => glyceraldehyde-3P + pyruvate (M00008)
Citrate cycle (TCA cycle, Krebs cycle) (M00009)
Proline biosynthesis, glutamate => proline (M00015)
Lysine biosynthesis, succinyl-DAP pathway, aspartate => lysine (M00016)
Methionine biosynthesis, aspartate => homoserine => methionine (M00017)
Threonine biosynthesis, aspartate => homoserine => threonine (M00018)
Coenzyme A biosynthesis, pantothenate => CoA (M00120)
Heme biosynthesis, plants and bacteria, glutamate => heme (M00121)
Biotin biosynthesis, pimeloyl-ACP/CoA => biotin (M00123)
Pyridoxal phosphate biosynthesis, erythrose-4P => pyridoxal-P (M00124)
Assimilatory sulfate reduction, sulfate => H2S (M00176)
Denitrification, nitrate => nitrogen (M00529)
Cytochrome bc1 complex respiratory unit (M00151)
Cytochrome c oxidase, prokaryotes (M00155)
UDP-Glc biosynthesis, Glc => UDP-Glc (M00549)
Glycine cleavage system (M00621)
Galactose degradation, Leloir pathway, galactose => alpha-D-glucose-1P (M00632)
UDP-Gal biosynthesis, Gal => UDP-Gal (M00554)
Dissimilatory nitrate reduction, nitrate => ammonia (M00530)
Isoleucine biosynthesis, threonine => 2-oxobutanoate => isoleucine (M00570)
F-type ATPase, prokaryotes and chloroplasts (M00157)
Phosphate acetyltransferase-acetate kinase pathway, acetyl-CoA => acetate (M00579)
Leucine biosynthesis, 2-oxoisovalerate => 2-oxoisocaproate (M00432)
Fatty acid biosynthesis, initiation (M00082)
Fatty acid biosynthesis, elongation (M00083)
Pyruvate oxidation, pyruvate => acetyl-CoA (M00307)
beta-Oxidation (M00087)
Phosphatidylethanolamine (PE) biosynthesis, PA => PS => PE (M00093)
Arginine biosynthesis, ornithine => arginine (M00844)
Siroheme biosynthesis, glutamyl-tRNA => siroheme (M00846)
Glycogen degradation, glycogen => glucose-6P (M00855)
dTDP-L-Rha biosynthesis, Glc-1P => dTDP-L-Rha (M00793)
Lipoic acid biosynthesis, plants and bacteria, octanoyl-ACP => dihydrolipoyl-E2/H (M00881)
Molybdenum cofactor biosynthesis, GTP => molybdenum cofactor (M00880)
Pyrimidine deoxyribonucleotide biosynthesis, UDP => dTTP (M00938)
Proline degradation, proline => glutamate (M00970)
Guanine ribonucleotide degradation, GMP => Urate (M00959)
UDP-GlcNAc biosynthesis, prokaryotes, Fru-6P => UDP-GlcNAc (M00909)
Adenine ribonucleotide degradation, AMP => Urate (M00958)
UDP-MurNAc biosynthesis, Fru-6P => UDP-MurNAc (M00995)
GDP-L-Fuc biosynthesis, GDP-Man => GDP-L-Fuc (M01016)
UDP-GlcA/GalA biosynthesis, UDP-Glc => UDP-GlcA => UDP-GalA (M00999)
UDP-QuiNAc biosynthesis, UDP-GlcNAc => UDP-QuiNAc (M01009)
UDP-MurNAc biosynthesis, anhMurNAc => UDP-MurNAc (M00996)
Methylcitrate cycle (M00982)
